Cardiolipin Biosynthesis CL(16:0/16:0/20:4(5Z,8Z,11Z,14Z)/18:2(9Z,12Z)) (SMP0027019, PW027896)

Organism: Homo sapiens
Category: Metabolite Pathway / Metabolic

Summary:
Cardiolipin (CL) is an important component of the inner mitochondrial membrane where it constitutes about 20% of the total lipid composition. It is essential for the optimal function of numerous enzymes that are involved in mitochondrial energy metabolism. (Wikipedia) Cardiolipin biosynthesis occurs mainly in the mitochondria, but there also exists an alternative synthesis route for CDP-diacylglycerol that takes place in the endoplasmic reticulum. This second route may supplement this pathway. All membrane-localized enzymes are coloured dark green in the image. First, dihydroxyacetone phosphate (or glycerone phosphate) from glycolysis is used by the cytosolic enzyme glycerol-3-phosphate dehydrogenase [NAD(+)] to synthesize sn-glycerol 3-phosphate. Second, the mitochondrial outer membrane enzyme glycerol-3-phosphate acyltransferase esterifies an acyl-group to the sn-1 position of sn-glycerol 3-phosphate to form 1-acyl-sn-glycerol 3-phosphate (lysophosphatidic acid or LPA). Third, the enzyme 1-acyl-sn-glycerol-3-phosphate acyltransferase converts LPA into phosphatidic acid (PA or 1,2-diacyl-sn-glycerol 3-phosphate) by esterifying an acyl-group to the sn-2 position of the glycerol backbone. PA is then transferred to the inner mitochondrial membrane to continue cardiolipin synthesis. Fourth, magnesium-dependent phosphatidate cytidylyltransferase catalyzes the conversion of PA into CDP-diacylglycerol. Fifth, CDP-diacylglycerol--glycerol-3-phosphate 3-phosphatidyltransferase synthesizes phosphatidylglycerophosphate (PGP). Sixth, phosphatidylglycerophosphatase and protein-tyrosine phosphatase dephosphorylates PGP to form phosphatidylglycerol (PG). Last, cardiolipin synthase catalyzes the synthesis of cardiolipin by transferring a phosphatidyl group from a second CDP-diacylglycerol to PG. It requires a divalent metal cation cofactor.

Reactions:
1. NADH + Dihydroxyacetone phosphate + Hydrogen Ion => NAD + Glycerol 3-phosphate; catalyst: Glycerol-3-phosphate dehydrogenase [NAD(+)], cytoplasmic (GPD1)
2. Palmityl-CoA + Glycerol 3-phosphate => Coenzyme A + LPA(16:0/0:0); catalyst: Glycerol-3-phosphate acyltransferase 1, mitochondrial (GPAM)
3. Palmityl-CoA + LPA(16:0/0:0) => Coenzyme A + PA(16:0/16:0); catalyst: 1-acyl-sn-glycerol-3-phosphate acyltransferase epsilon (AGPAT5)
4. Cytidine triphosphate + PA(16:0/16:0) => Pyrophosphate + CDP-DG(16:0/16:0); catalyst: Phosphatidate cytidylyltransferase 2 (CDS2); EC 2.7.7.41
5. Glycerol 3-phosphate + CDP-DG(16:0/16:0) => Cytidine monophosphate + PGP(16:0/16:0); catalyst: CDP-diacylglycerol--glycerol-3-phosphate 3-phosphatidyltransferase, mitochondrial (PGS1); EC 2.7.8.5
6. Water + PGP(16:0/16:0) => PG(16:0/16:0) + Phosphate; catalyst: Phosphatidylglycerophosphatase and protein-tyrosine phosphatase 1 (PTPMT1)
7. CDP-DG(20:4(5Z,8Z,11Z,14Z)/18:2(9Z,12Z)) + PG(16:0/16:0) => Cytidine monophosphate + CL(16:0/16:0/20:4(5Z,8Z,11Z,14Z)/18:2(9Z,12Z)); catalyst: Cardiolipin synthase (CRLS1)

Linked pathways:
Glycolysis via Dihydroxyacetone phosphate

Proteins:
Phosphatidate cytidylyltransferase 2 (CDS2, O95674); Cardiolipin synthase (CRLS1, Q9UJA2); CDP-diacylglycerol--glycerol-3-phosphate 3-phosphatidyltransferase, mitochondrial (PGS1, Q32NB8); Glycerol-3-phosphate acyltransferase 1, mitochondrial (GPAM, Q9HCL2); Glycerol-3-phosphate dehydrogenase [NAD(+)], cytoplasmic (GPD1, P21695); Phosphatidylglycerophosphatase and protein-tyrosine phosphatase 1 (PTPMT1, Q8WUK0); 1-acyl-sn-glycerol-3-phosphate acyltransferase epsilon (AGPAT5, Q9NUQ2)

Metabolites:
CDP-DG(16:0/16:0); CDP-DG(20:4(5Z,8Z,11Z,14Z)/18:2(9Z,12Z)); CL(16:0/16:0/20:4(5Z,8Z,11Z,14Z)/18:2(9Z,12Z)); Coenzyme A; Cytidine monophosphate; Cytidine triphosphate; Dihydroxyacetone phosphate; Glycerol 3-phosphate; Hydrogen Ion; LPA(16:0/0:0); NAD; NADH; PA(16:0/16:0); PG(16:0/16:0); PGP(16:0/16:0); Palmityl-CoA; Phosphate; Pyrophosphate; Water

References:
PMID 16678169, PMID 21173190, PMID 22409430, PMID 18238778, PMID 16460752, PMID 24549054, PMID 7772607, PMID 14702039, PMID 17974005